One subsystem of EMBL GEMs Lactonifactor longoviformis DSM 17459, a genome-scale metabolic model of Lactonifactor longoviformis DSM 17459: 28 reactions and 27 genes.
The model file names no subsystems; reactions are grouped by the subsystem or pathway that their identifiers have in BiGG, VMH, KEGG or MetaCyc, so a group may be only a fragment of its pathway.

reaction | equation | compartment | EC | gene rule | PMID
Acetylornithine deacetylase | N2-Acetyl-L-ornithine + H2O -> Acetate + Ornithine | cytosol | 3.5.1.16 | WP_072853962.1 | -
Ornithine carbamoyltransferase | Carbamoyl phosphate + Ornithine <-> L-Citrulline + H+ + Phosphate | cytosol | 2.1.3.3 | WP_072848610.1 or WP_072854188.1 | -
Argininosuccinate synthase | L-Aspartate + ATP + L-Citrulline -> AMP + N(omega)-(L-Arginino)succinate + H+ + Diphosphate | cytosol | 6.3.4.5 | WP_072849918.1 or WP_072853846.1 | -
Argininosuccinate lyase | N(omega)-(L-Arginino)succinate <-> L-Arginine + Fumarate | cytosol | 4.3.2.1 | WP_072853041.1 | -
Arginine decarboxylase | L-Arginine + H+ -> Agmatine + CO2 | cytosol | 4.1.1.19 | WP_072854357.1 | -
Agmatinase | Agmatine + H2O -> Putrescine + Urea | cytosol | 3.5.3.11 | WP_072854355.1 | -
Putrescine Transaminase | 2-Oxoglutarate + Putrescine -> 4-Aminobutanal + L-Glutamate | cytosol | 2.6.1.82 | - | -
Aminobutyraldehyde dehydrogenase | 4-Aminobutanal + H2O + NAD+ -> 4-Aminobutanoate + 2 H+ + NADH | cytosol | 1.2.1.3 | WP_072851444.1 | -
N-acetylglutamate synthase | Acetyl-CoA + L-Glutamate -> N-Acetyl-L-glutamate + CoA + H+ | cytosol | 2.3.1.1 | WP_072853850.1 | -
Acetylglutamate kinase | N-Acetyl-L-glutamate + ATP -> N-Acetyl-L-glutamyl 5-phosphate + ADP | cytosol | 2.7.2.8 | WP_072853851.1 | -
N-acetyl-g-glutamyl-phosphate reductase | N-Acetyl-L-glutamate 5-semialdehyde + NADP+ + Phosphate <-> N-Acetyl-L-glutamyl 5-phosphate + H+ + NADPH | cytosol | 1.2.1.38 | WP_072853848.1 | -
Acetylornithine transaminase | N2-Acetyl-L-ornithine + 2-Oxoglutarate <-> N-Acetyl-L-glutamate 5-semialdehyde + L-Glutamate | cytosol | 2.6.1.11 | WP_072853852.1 | -
N-acetylornithine deacetylase | N-Acetyl-L-glutamate 5-semialdehyde + H2O -> Acetate + L-Glutamate 5-semialdehyde | cytosol | - | WP_072853962.1 | -
L-glutamate 5-semialdehyde dehydratase (spontaneous) | L-Glutamate 5-semialdehyde -> 1-Pyrroline-5-carboxylate + H+ + H2O | cytosol | - | none (spontaneous) | -
Pyrroline-5-carboxylate reductase | 1-Pyrroline-5-carboxylate + 2 H+ + NADPH -> NADP+ + L-Proline | cytosol | 1.5.1.2 | WP_072848642.1 or WP_072851997.1 | -
Pyrroline-5-carboxylate reductase(nadh) | 1-Pyrroline-5-carboxylate + 2 H+ + NADH -> NAD+ + L-Proline | cytosol | 1.5.99.8 | WP_072848642.1 | -
Glutamate 5-kinase | ATP + L-Glutamate -> ADP + L-Glutamate 5-phosphate | cytosol | 2.7.2.11 | WP_072852788.1 or WP_072852894.1 | -
Glutamate-5-semialdehyde dehydrogenase | L-Glutamate 5-phosphate + H+ + NADPH -> L-Glutamate 5-semialdehyde + NADP+ + Phosphate | cytosol | 1.2.1.41 | WP_072852874.1 | -
Spermidine synthase | S-Adenosylmethioninamine + Putrescine -> 5-Methylthioadenosine + H+ + Spermidine | cytosol | 2.5.1.16 | WP_072854356.1 | -
Methylthioadenosine nucleosidase | 5-Methylthioadenosine + H2O -> 5-Methylthio-D-ribose + Adenine | cytosol | 3.2.2.9 | WP_072850745.1 | -
Ornithine cyclodeaminase | Ornithine -> Ammonium + L-Proline | cytosol | 4.3.1.12 | WP_072848403.1 or WP_084068093.1 | -
Ornithine Decarboxylase | H+ + Ornithine -> CO2 + Putrescine | cytosol | 4.1.1.17 | WP_072854357.1 | -
Ornithine transaminase | 2-Oxoglutarate + Ornithine -> L-Glutamate + L-Glutamate 5-semialdehyde | cytosol | 2.6.1.13 | WP_072853852.1 | -
Adenosylmethionine decarboxylase | S-Adenosyl-L-methionine + H+ -> S-Adenosylmethioninamine + CO2 | cytosol | 4.1.1.50 | - | -
Aminopeptidase (pro-gly) | H2O + L-Prolinylglycine -> Glycine + L-Proline | cytosol | - | WP_072850946.1 | -
Carbamoyl-phosphate synthase (glutamine-hydrolysing) | 2 ATP + L-Glutamine + H2O + Bicarbonate -> 2 ADP + Carbamoyl phosphate + L-Glutamate + 2 H+ + Phosphate | cytosol | 6.3.5.5 | WP_072848745.1 or (WP_072848317.1 and WP_072848745.1) | -
Succinate-semialdehyde dehydrogenase (NAD) | H2O + NAD+ + Succinic semialdehyde -> 2 H+ + NADH + Succinate | cytosol | 1.2.1.24 | WP_072854791.1 | -
Succinate-semialdehyde dehydrogenase (NADP) | H2O + NADP+ + Succinic semialdehyde -> 2 H+ + NADPH + Succinate | cytosol | 1.2.1.79 | WP_072850354.1 or WP_072854791.1 | -

Subsystem: Arginine and proline metabolism